Pathway: Sulfur metabolism - Hydrogenophaga sp. ANAO-22
KEGG pathway hyda00920
Organism: Hydrogenophaga sp. ANAO-22 (Prokaryotes > Bacteria > Betaproteobacteria > Hydrogenophaga)
Genes are placed on KEGG's reference pathway by orthology. The organism may not use every step.
Class: Metabolism > Energy metabolism

Sulfur is an essential element for life and the metabolism of organic sulfur compounds plays an important role in the global sulfur cycle. Sulfur occurs in various oxidation states ranging from +6 in sulfate to -2 in sulfide (H2S). Sulfate reduction can occur in both an energy consuming assimilatory pathway and an energy producing dissimilatory pathway. The assimilatory pathway, which is found in a wide range of organisms, produces reduced sulfur compounds for the biosynthesis of S-containing amino acids and does not lead to direct excretion of sulfide. In the dissimilatory pathway, which is restricted to obligatory anaerobic bacterial and archaeal lineages, sulfate (or sulfur) is the terminal electron acceptor of the respiratory chain producing large quantities of inorganic sulfide. Both pathways start from the activation of sulfate by reaction with ATP to form adenylyl sulfate (APS). In the assimilatory pathway APS is converted to 3'-phosphoadenylyl sulfate (PAPS) and then reduced to sulfite, and sulfite is further reduced to sulfide by the assimilatory sulfite reductase. In the dissimilatory pathway APS is directly reduced to sulfite, and sulfite is further reduced to sulfide by the dissimilatory sulfite reductase. The capacity for oxidation of sulfur is quite widespread among bacteria and archaea, comprising phototrophs and chemolithoautotrophs. The SOX (sulfur-oxidation) system is a well-known sulfur oxidation pathway and is found in both photosynthetic and non-photosynthetic sulfur-oxidizing bacteria. Green sulfur bacteria and purple sulfur bacteria carry out anoxygenic photosynthesis with reduced sulfur compounds such as sulfide and elemental sulfur, as well as thiosulfate (in some species with the SOX system), as the electron donor for photoautotrophic growth. In some chemolithoautotrophic sulfur oxidizers (such as Thiobacillus denitrificans), it has been suggested that dissimilatory sulfur reduction enzymes operate in the reverse direction, forming a sulfur oxidation pathway from sulfite to APS and then to sulfate.

## Cysteine biosynthesis, serine => cysteine (module M00021, complete in this genome)
1) L-Serine => O-Acetyl-L-serine. L-Serine + Acetyl-CoA <=> O-Acetyl-L-serine + CoA (R00586, EC 2.3.1.30). Catalysed by serine O-acetyltransferase: epsC (ABSY19_02420), cysE (ABSY19_23845).
2) O-Acetyl-L-serine + Hydrogen sulfide => L-Cysteine. O-Acetyl-L-serine + Hydrogen sulfide <=> L-Cysteine + Acetate (R00897, EC 2.5.1.47). Catalysed by cysteine synthase: ABSY19_24095.

## Assimilatory sulfate reduction, sulfate => H2S (module M00176, partly present)
1) Sulfate <=> Adenylyl sulfate. ATP + Sulfate <=> Diphosphate + Adenylyl sulfate (R00529, EC 2.7.7.4). Catalysed by sulfate adenylyltransferase subunit 1: ABSY19_27120; sulfate adenylyltransferase subunit 2: cysD (ABSY19_27125).
2) Adenylyl sulfate => 3'-Phosphoadenylyl sulfate. Reaction R00509. No gene is listed for this step.
3) 3'-Phosphoadenylyl sulfate => Sulfite. Thioredoxin + 3'-Phosphoadenylyl sulfate <=> Thioredoxin disulfide + Sulfite + Adenosine 3',5'-bisphosphate (R02021, EC 1.8.4.8). Catalysed by phosphoadenosine phosphosulfate reductase: ABSY19_27130.
4) Sulfite <=> Hydrogen sulfide. Hydrogen sulfide + 3 NADP+ + 3 H2O <=> Sulfite + 3 NADPH + 3 H+ (R00858, EC 1.8.1.2). Catalysed by sulfite reductase (NADPH) flavoprotein alpha-component: ABSY19_25185; sulfite reductase (NADPH) hemoprotein beta-component: ABSY19_27140.

## Dimethylsulfoniopropionate (DMSP) degradation, demethylation pathway, DMSP => methanethiol (module M00990, partly present)
1) S,S-Dimethyl-beta-propiothetin => 3-(Methylthio)propanoate. Reaction R10333. No gene is listed for this step.
2) 3-(Methylthio)propanoate => 3-(Methylthio)propanoyl-CoA. ATP + 3-(Methylthio)propanoate + CoA <=> AMP + Diphosphate + 3-(Methylthio)propanoyl-CoA (R10820, EC 6.2.1.44). Catalysed by 3-(methylthio)propionyl---CoA ligase: ABSY19_28070.
3) 3-(Methylthio)propanoyl-CoA => 3-(Methylthio)acryloyl-CoA. 3-(Methylthio)propanoyl-CoA + Acceptor <=> 3-(Methylthio)acryloyl-CoA + Reduced acceptor (R11130, EC 1.3.99.41). Catalysed by 3-(methylsulfanyl)propanoyl-CoA dehydrogenase: ABSY19_04415, ABSY19_17880, ABSY19_23435.
4) 3-(Methylthio)acryloyl-CoA => Methanethiol + Acetaldehyde. 3-(Methylthio)acryloyl-CoA + 2 H2O <=> Acetaldehyde + Methanethiol + CoA + CO2 (R10936, EC 4.2.1.155). Catalysed by (methylthio)acryloyl-CoA hydratase: ABSY19_24510.

## Further reactions
- Thiosulfate => Sulfate. Thiosulfate + 5 H2O + 8 Ferricytochrome c <=> 2 Sulfate + 8 Ferrocytochrome c + 10 H+ (R10151). Catalysed by L-cysteine S-thiosulfotransferase: soxA (ABSY19_06520); L-cysteine S-thiosulfotransferase: soxX (ABSY19_06515); S-sulfosulfanyl-L-cysteine sulfohydrolase: soxB (ABSY19_06510); sulfane dehydrogenase subunit SoxC: soxC (ABSY19_06545); sulfur-oxidizing protein SoxY: ABSY19_03840, soxY (ABSY19_06530); sulfur-oxidizing protein SoxZ: soxZ (ABSY19_06525); S-disulfanyl-L-cysteine oxidoreductase SoxD: ABSY19_06540.
- Hydrogen sulfide => Sulfur. Hydrogen sulfide + 2 Ferricytochrome c <=> Sulfur + 2 Ferrocytochrome c + 2 H+ (R09499, EC 1.8.2.3). Catalysed by sulfide dehydrogenase [flavocytochrome c] flavoprotein chain: ABSY19_02205, ABSY19_06555; cytochrome subunit of sulfide dehydrogenase: ABSY19_06550.
- O-Succinyl-L-homoserine + Hydrogen sulfide => Succinate + L-Homocysteine. O-Succinyl-L-homoserine + Hydrogen sulfide <=> L-Homocysteine + Succinate (R01288, EC 2.5.1.-). Catalysed by O-succinylhomoserine sulfhydrylase: ABSY19_06330.
- Thiosulfate => Sulfite. Thiosulfate + Cyanide ion <=> Sulfite + Thiocyanate (R01931, EC 2.8.1.1). Catalysed by thiosulfate/3-mercaptopyruvate sulfurtransferase: ABSY19_04810, ABSY19_13325, ABSY19_22925.
- L-Homoserine => O-Succinyl-L-homoserine. Succinyl-CoA + L-Homoserine <=> CoA + O-Succinyl-L-homoserine (R01777, EC 2.3.1.46). Catalysed by homoserine O-acetyltransferase/O-succinyltransferase: ABSY19_07475, ABSY19_14990.
- Alkanesulfonate => Sulfite. Alkanesulfonate + Reduced FMN + Oxygen <=> Aldehyde + FMN + Sulfite + H2O (R07210, EC 1.14.14.5). Catalysed by FMN reductase: ssuE (ABSY19_02130); alkanesulfonate monooxygenase: ABSY19_02145.
- Methanesulfonic acid => Sulfite. Methanesulfonic acid + Reduced FMN + Oxygen <=> FMN + Sulfite + H2O + Formaldehyde (R10206, EC 1.14.14.34, 1.14.14.5). Catalysed by FMN reductase: ssuE; alkanesulfonate monooxygenase: ABSY19_02145.

## Other genes on the map
- ABSY19_02485: sulfate ABC transporter substrate-binding protein [K02048]
- ABSY19_02125: sulfate ABC transporter substrate-binding protein [K23163]
- cysT (ABSY19_02490): (GenBank) sulfate ABC transporter permease subunit CysT [K02046]
- cysW (ABSY19_02495): (GenBank) sulfate ABC transporter permease subunit CysW [K02047]
- ABSY19_02500: sulfate ABC transporter ATP-binding protein [K02045; EC 7.3.2.3]
- ABSY19_02135: sulfonate ABC transporter substrate-binding protein [K15553]
- ABSY19_02140: sulfonate ABC transporter substrate-binding protein [K15553]
- ABSY19_02160: aliphatic sulfonate ABC transporter substrate-binding protein [K15553]
- ABSY19_02350: ABC transporter substrate-binding protein [K15553]
- ABSY19_02385: ABC transporter substrate-binding protein [K15553]
- ABSY19_11770: ABC transporter substrate-binding protein [K15553]
- ABSY19_22595: ABC transporter substrate-binding protein [K15553]
- ABSY19_26940: ABC transporter substrate-binding protein [K15553]
- ssuC (ABSY19_02155): (GenBank) aliphatic sulfonate ABC transporter permease SsuC [K15554]
- ABSY19_02360: ABC transporter permease subunit [K15554]
- ABSY19_02380: ABC transporter permease [K15554]
- ABSY19_11780: ABC transporter permease [K15554]
- ABSY19_22600: ABC transporter permease [K15554]
- ABSY19_22605: ABC transporter permease [K15554]
- ABSY19_02165: ATP-binding cassette domain-containing protein [K15555; EC 7.6.2.14]
- ABSY19_02355: ABC transporter ATP-binding protein [K15555; EC 7.6.2.14]
- ABSY19_02375: ABC transporter ATP-binding protein [K15555; EC 7.6.2.14]
- ABSY19_03365: ABC transporter ATP-binding protein [K15555; EC 7.6.2.14]
- ABSY19_11775: ABC transporter ATP-binding protein [K15555; EC 7.6.2.14]
- ABSY19_22610: ABC transporter ATP-binding protein [K15555; EC 7.6.2.14]
- cysK (ABSY19_28045): (GenBank) cysteine synthase

## Modules complete in this genome
- Cysteine biosynthesis, serine => cysteine (M00021)
- Sulfur oxidation, SOX system, thiosulfate => sulfate (M00595)
- Sulfide oxidation, sulfide => sulfur (M00985)
